De Novo Triacylglycerol Biosynthesis TG(14:1(9Z)/18:1(9Z)/20:3(8Z,11Z,14Z)) (SMP0088512, PW089531)

Organism: Rattus norvegicus
Category: Metabolic

Summary
A triglyceride (TG, triacylglycerol, TAG, or triacylglyceride) is an ester derived from glycerol and three fatty acids. Triglycerides are the main constituents of body fat in humans and other animals, as well as vegetable fat. They are also present in the blood to enable the bidirectional transference of adipose fat and blood glucose from the liver, and are a major component of human skin oils (Wikipedia). De novo biosynthesis of triglycerides is also known as the phosphatidic acid pathway, and it is mainly associated with the liver and adipose tissue. All membrane-localized enzymes are coloured dark green in the image. First, dihydroxyacetone phosphate (or glycerone phosphate) from glycolysis is used by the cytosolic enzyme glycerol-3-phosphate dehydrogenase [NAD(+)] to synthesize sn-glycerol 3-phosphate. Second, the mitochondrial outer membrane enzyme glycerol-3-phosphate acyltransferase esterifies an acyl-group to the sn-1 position of sn-glycerol 3-phosphate to form 1-acyl-sn-glycerol 3-phosphate (lysophosphatidic acid or LPA). The next three steps are localized to the endoplasmic reticulum membrane. The enzyme 1-acyl-sn-glycerol-3-phosphate acyltransferase converts LPA into phosphatidic acid (1,2-diacyl-sn-glycerol 3-phosphate) by esterifying an acyl-group to the sn-2 position of the glycerol backbone. Next, magnesium-dependent phosphatidate phosphatase catalyzes the conversion of phosphatidic acid into diacylglycerol. Last, the enzyme diacylglycerol O-acyltransferase synthesizes triacylglycerol from diacylglycerol and a fatty acyl-CoA.

Proteins
Glycerol-3-phosphate dehydrogenase [NAD(+)] (Gpd1l, D3ZAP9); Glycerol-3-phosphate acyltransferase 2, mitochondrial (Gpat2, D3ZI76); 1-acylglycerol-3-phosphate O-acyltransferase 1; Lipin 2; Diacylglycerol O-acyltransferase 1 (Dgat1, Q9ERM3)

Metabolites
Coenzyme A; DG(14:1(9Z)/18:1(9Z)/0:0); Dihomo-gamma-Linolenoyl-CoA; Dihydroxyacetone phosphate; Glycerol 3-phosphate; Hydrogen Ion; LPA(14:1(9Z)/0:0); Myristoleoyl-CoA; NAD; NADH; Oleoyl-CoA; PA(14:1(9Z)/18:1(9Z)); Phosphate; TG(14:1(9Z)/18:1(9Z)/20:3(8Z,11Z,14Z)); Water

Reactions and transport
1. NADH + Dihydroxyacetone phosphate + Hydrogen Ion => NAD + Glycerol 3-phosphate; catalyst: Glycerol-3-phosphate dehydrogenase [NAD(+)], cytoplasmic (Gpd1l)
2. Myristoleoyl-CoA + Glycerol 3-phosphate => Coenzyme A + LPA(14:1(9Z)/0:0); catalyst: Glycerol-3-phosphate acyltransferase 2, mitochondrial (Gpat2)
3. Transport: LPA(14:1(9Z)/0:0) [Mitochondrial Outer Membrane] => LPA(14:1(9Z)/0:0) [Endoplasmic Reticulum Membrane]
4. Oleoyl-CoA + LPA(14:1(9Z)/0:0) => Coenzyme A + PA(14:1(9Z)/18:1(9Z)); catalyst: 1-acylglycerol-3-phosphate O-acyltransferase 1
5. Water + PA(14:1(9Z)/18:1(9Z)) => DG(14:1(9Z)/18:1(9Z)/0:0) + Phosphate; catalyst: Lipin 2
6. Dihomo-gamma-Linolenoyl-CoA + DG(14:1(9Z)/18:1(9Z)/0:0) => Coenzyme A + TG(14:1(9Z)/18:1(9Z)/20:3(8Z,11Z,14Z)); catalyst: Diacylglycerol O-acyltransferase (Dgat1)

Linked pathways
Glycolysis via Dihydroxyacetone phosphate